One carbon pool by folate in an organism or community that the file does not name
Subsystem of Bacteroides_40 (cgj-tang/MAMBO_MCMC_run), a genome-scale metabolic model of an organism or community that the file does not name. It holds 8 reactions and 5 genes.
The model file names no subsystems; reactions are grouped by the subsystem or pathway that their identifiers have in BiGG, VMH, KEGG or MetaCyc, so a group may be only a fragment of its pathway.

1. 5-methyltetrahydrofolate:NADP+ oxidoreductase (rxn00910_c0), EC 1.5.1.20
   NADP + 5-Methyltetrahydrofolate <-> NADPH + H+ + 5-10-Methylenetetrahydrofolate  (cytosol_0)
   Genes: kb|g.1650.peg.3799

2. 5-methyltetrahydrofolate:NAD+ oxidoreductase (rxn04954_c0), EC 1.5.1.20
   NAD + 5-Methyltetrahydrofolate <-> NADH + H+ + 5-10-Methylenetetrahydrofolate  (cytosol_0)
   Genes: kb|g.1650.peg.3799

3. 5,10-methylenetetrahydrofolate:NADP+ oxidoreductase (rxn00907_c0), EC 1.5.1.5
   NADP + 5-10-Methylenetetrahydrofolate <-> NADPH + 5-10-Methenyltetrahydrofolate  (cytosol_0)
   Genes: (kb|g.1650.peg.2129) and (kb|g.1650.peg.2129)

4. 5-Formiminotetrahydrofolate ammonia-lyase (cyclizing) (rxn01654_c0), EC 4.3.1.4
   NH3 + 5-10-Methenyltetrahydrofolate -> 2 H+ + 5-Formiminotetrahydrofolate  (cytosol_0)
   Genes: kb|g.1650.peg.3666

5. 5,10-Methenyltetrahydrofolate 5-hydrolase(decyclizing) (rxn01211_c0), EC 3.5.4.9
   H2O + 5-10-Methenyltetrahydrofolate <-> H+ + 10-Formyltetrahydrofolate  (cytosol_0)
   Genes: ((kb|g.1650.peg.2129) and (kb|g.1650.peg.2129)) or (kb|g.1650.peg.4389)

6. Formate:tetrahydrofolate ligase (ADP-forming) (rxn00690_c0), EC 6.3.4.3
   ATP + Formate + Tetrahydrofolate <-> ADP + Phosphate + 10-Formyltetrahydrofolate  (cytosol_0)
   Genes: kb|g.1650.peg.4389

7. 5,6,7,8-Tetrahydrofolate:NADP+ oxidoreductase (rxn00686_c0), EC 1.5.1.3
   NADP + Tetrahydrofolate <-> NADPH + H+ + Dihydrofolate  (cytosol_0)
   Genes: kb|g.1650.peg.2320

8. Dihydrofolate:NADP+ oxidoreductase (rxn01602_c0), EC 1.5.1.3
   NADP + Dihydrofolate <-> NADPH + H+ + Folate  (cytosol_0)
   Genes: kb|g.1650.peg.2320

Genes: kb|g.1650.peg.3666, kb|g.1650.peg.3799, kb|g.1650.peg.4389, kb|g.1650.peg.2129, kb|g.1650.peg.2320